1292.160 (emmamglass/PATHGENN): Reactions with no subsystem
Organism: Staphylococcus warneri
94 reactions and 127 genes.
The model names genes by KEGG entries, such as rsa:RSal33209_0845. These are probably homologs, not this organism's own genes.

reaction | equation | compartment | EC | gene rule | PMID
Methanol Hydrogen Peroxide Oxidoreductase | H2O2 + Methanol => Formaldehyde + 2 H2O | cytosol | 1.11.1.21, 1.11.1.6, 1.11.1.7 | rsa:RSal33209_0845 or swa:A284_06960 | -
ATP:adenylylsulfate 3'-phosphotransferase | Adenylylselenate + ATP <=> 3'-Phosphoadenylylselenate + ADP + H+ | cytosol | 2.7.1.25 | swa:A284_01335 or aoz:HUE56_19560 or pmob:HG718_01310 or gak:X907_2153 or bgz:XH91_06245 or nio:NITINOP_1277 | -
Nitrite:(acceptor) oxidoreductase | 2 Cytochrome c3+ + H2O + Nitrite <=> 2 Cytochrome c2+ + Nitrate + 3 H+ | cytosol | 1.7.99.4 | sdo:SD1155_01755 or elp:P12B_c1661 or sdo:SD1155_01770 or swa:A284_02460 | -
(S)-2-Acetolactate pyruvate-lyase (carboxylating) | 2-Hydroxyethyl-ThPP + Pyruvate <=> TPP + (2S)-2-hydroxy-2-methyl-3-oxobutanoate | cytosol | 2.2.1.6 | sdo:SD1155_02750 or spas:STP1_1097 or sdo:SD1155_11955 or swa:A284_04170 | -
(S)-2-Aceto-2-hydroxybutanoate pyruvate-lyase (carboxylating) | 2-Oxobutyrate + 2-Hydroxyethyl-ThPP <=> 2-Aceto-2-hydroxybutanoate + TPP | cytosol | 2.2.1.6 | sdo:SD1155_02750 or spas:STP1_1097 or sdo:SD1155_11955 or swa:A284_04170 | -
2-Acetolactate pyruvate-lyase (carboxylating) | Pyruvate + 2-Hydroxyethyl-ThPP <=> TPP + ALCTT | cytosol | 2.2.1.6 | sdo:SD1155_02750 or spas:STP1_1097 or sdo:SD1155_11955 or swa:A284_04170 | -
3'(2'),5'-BISPHOSPHATE-NUCLEOTIDASE-RXN | Adenosine 3-5-bisphosphate + H2O => Phosphate + AMP | cytosol | 3.1.3.7 | aae:aq_1630 or sdo:SD1155_10530 or dat:HRM2_10850 or kst:KSMBR1_2007 | -
N-Acetylmuramoyl-Ala amidohydrolase | N-Acetylmuramoyl-Ala + H2O <=> N-Acetyl-D-muramoate + L-Alanine | cytosol | 3.5.1.28 | dfg:B0537_14065 or bcy:Bcer98_3449 or lmoc:LMOSLCC5850_1289 or lmo:lmo2558 or tpz:Tph_c18470 or spet:CEP67_11120 or bcoh:BC6307_17865 or scap:AYP1020_2122 or sdo:SD1155_10220 or bcx:BCA_2566 or cdj:BFC22_03470 | -
Protein biosynthesis | 0.5 L-Alanine + 0.25 L-Arginine + 0.5 L-Asparagine + 0.5 L-Aspartate + 0.05 L-Cysteine + 0.25 L-Glutamine + 0.5 L-Glutamate + 0.5 Glycine + 0.05 L-Histidine + 0.5 L-Isoleucine + 0.5 L-Leucine + 0.5 L-Lysine + 0.25 L-Methionine + 0.5 L-Phenylalanine + 0.25 L-Proline + 0.5 L-Serine + 0.5 L-Threonine + 0.05 L-Tryptophan + 0.25 L-Tyrosine + 0.5 L-Valine + H2O + 20 ATP => Protein biosynthesis + 20 ADP + 20 Phosphate | cytosol | - | - | -
Biomass Reaction | 0.4 Protein biosynthesis + 0.15 RNA transcription + 0.05 DNA replication + 0.05 Lipid + 0.2 Cell Wall polymer + 0.2 Cofactor Pool + 20 H2O + 20 ATP => Biomass + 20 ADP + 20 Phosphate | cytosol | - | - | -
R05617_c | 14 Farnesylfarnesylgeraniol + 37 1-4-Dihydroxy-2-naphthoate <=> 47 2dmmq7 + 27 CO2 + 14 PPi + 135 H+ | cytosol | - | sdo:SD1155_07495 | -
Atp:L-Selenomethione S-Adenosyltransferase | Selenomethionine + H2O + ATP <=> Se-Adenosylselenomethionine + Phosphate + PPi + H+ | cytosol | 2.5.1.6 | sdo:SD1155_10940 | -
CTP:tRNA cytidylyltransferase | CTP + tRNA with a 3' cytidine <=> tRNA with a 3' CC + PPi + H+ | cytosol | 2.7.7.72 | sdo:SD1155_09410 or dak:DaAHT2_2074 | -
ATP:tRNA adenylyltransferase | tRNA with a 3' CC + ATP <=> tRNA with a 3' CCA end + PPi + H+ | cytosol | 2.7.7.72 | sdo:SD1155_09410 or dak:DaAHT2_2074 | -
NADH:(quinone-acceptor) oxidoreductase | Vitamin K + NADH + H+ <=> Reduced Vitamin K + NAD | cytosol | 1.6.5.2 | muh:HYN43_002840 or swa:A284_10550 or eko:EKO11_2936 | -
Pled | 2 GTP <=> cdiGMP + 2 PPi + 2 H+ | cytosol | 2.7.7.65 | cpaf:C6V80_04745 or hmr:Hipma_0333 or ren:EF513_01335 or caby:Cabys_1654 or mzi:HWN40_09105 or mpy:Mpsy_3013 or csq:CSCA_1240 or gba:J421_2715 or niy:FQ775_20595 or mzi:HWN40_06070 | -
menaquinol:O2 oxidoreductase (H+-transporting) | O2 + 2 Menaquinol <=> 2 H2O + 2 mql7 | cytosol | 1.10.3.12 | swa:A284_08535 or swa:A284_08525 or sdo:SD1155_07565 or swa:A284_08530 | -
Udp Glucose Nad 6 Oxidoreductase | UDP-glucose + H2O + NAD => UDPglucuronate + NADH + 4 H+ | cytosol | - | stb:SGPB_0823 | -
ATP:N-acetyl-D-glucosamine 1-phosphotransferase | ATP + N-Acetyl-beta-D-glucosamine <=> 2-acetamido-2-deoxy-1-O-phosphonato-alpha-D-glucopyranose + ADP + H+ | cytosol | 2.7.1.162 | pmz:HMPREF0659_A5818 or rva:Rvan_3095 | -
1.3.1.10-RXN | Acyl-[acyl-carrier protein] + NADP <=> trans-2,3-Dehydroacyl-[acyl-carrier protein] + NADPH + H+ | cytosol | 1.3.1.10, 1.3.1.104, 1.3.1.39 | sdo:SD1155_07375 | -
Dihydrolipoyllysine-Residue (2-Methylpropanoyl)Transferase, Isovaleryl-Coa Forming | S-(3-Methylbutanoyl)-dihydrolipoamide + CoA <=> Isovaleryl-CoA + Dihydrolipoamide | cytosol | 2.3.1.168 | swa:A284_06155 | -
Dihydrolipoyllysine-Residue (2-Methylpropanoyl)Transferase, 2-Methylbutanoyl-Coa Forming | CoA + S-(2-Methylbutanoyl)-dihydrolipoamide <=> Dihydrolipoamide + 2-Methylbutyryl-CoA | cytosol | 2.3.1.168 | swa:A284_06155 | -
Dihydrolipoamide Dehydrogenase | NAD + Dihydrolipoamide <=> NADH + H+ + Lipoamide | cytosol | 1.8.1.4 | swa:A284_08350 or swa:A284_06140 or swa:A284_02065 | -
PYRUVATEDECARB-RXN | Lipoamide + Pyruvate + H+ => S-Acetyldihydrolipoamide + CO2 | cytosol | 1.2.4.1 | ppd:Ppro_1027 or swa:A284_08360 or sdo:SD1155_07745 or grl:LPB144_07740 | -
3-Methyl-2-Oxobutanoate:Lipoamide Oxidoreductase(Decarboxylating And Acceptor-2-Methylpropanoylating) | H+ + 3-Methyl-2-oxobutanoate + Lipoamide => S-(2-Methylpropionyl)-dihydrolipoamide + CO2 | cytosol | 1.2.4.4 | sdo:SD1155_09655 or swa:A284_06150 or sta:STHERM_c19760 | -
2-oxoisovalerate dehydrogenase, putative / 3-methyl-2-oxobutanoate dehydrogenase, putative / branched-chain alpha-keto acid dehydrogenase E1 alpha subunit, putative | 2-Oxo-3-methylvalerate + H+ + Lipoamide <=> S-(2-Methylbutanoyl)-dihydrolipoamide + CO2 | cytosol | 1.2.4.4 | sdo:SD1155_09655 or swa:A284_06150 or sta:STHERM_c19760 | -
2-Propyn-1-al:NAD+ oxidoreductase | 2-Propyn-1-al + H2O + NAD <=> Propynoate + NADH + 2 H+ | cytosol | 1.2.1.3 | swa:A284_04405 or sdo:SD1155_00320 or swa:A284_01890 | -
O3-Acetyl-L-serine acetate-lyase (adding hydrogen sulfide) | H2S2O3 + O-Acetyl-L-serine + trdrd <=> Sulfite + Acetate + H+ + L-Cysteine + trdox | cytosol | 2.5.1.47, 2.5.1.49 | pfla:Pflav_073950 or scar:DWB96_12090 or lmal:LM596_06435 or gfe:Gferi_06120 | -
Hydrogen Sulfide Nadp Oxidoreductase | 3 H2O + NADP + H2S <=> NADPH + 5 H+ + Sulfite | cytosol | - | spas:STP1_1136 or sdo:SD1155_02955 | -
O-Succinylhomoserine (Thiol)-Lyase | L-Cysteine + O-Succinyl-L-homoserine => Succinate + H+ + Cystathionine | cytosol | 2.5.1.48 | swa:A284_11420 | -
4-(phosphonooxy)threonine:NAD oxidoreductase | NAD + 4-(Phosphonooxy)-threonine => NADH + CO2 + 3-Amino-2-oxopropyl phosphate | cytosol | 1.1.1.262 | del:DelCs14_4721 or rhj:HZY79_12550 | -
rxn03282 | 5beta-Cholestane-3alpha,7alpha,26-triol + NAD <=> NADH + H+ + 3alpha,7alpha-Dihydroxy-5beta-cholestan-26-al | cytosol | 1.1.1.1 | ene:ENT_01630 or reh:H16_B1699 or std:SPPN_10495 | -
3alpha,7alpha-Dihydroxy-5beta-cholestan-26-al:NAD+ oxidoreductase | 3alpha,7alpha-Dihydroxy-5beta-cholestan-26-al + H2O + NAD <=> 3alpha,7alpha-Dihydroxy-5beta-cholestanate + NADH + 2 H+ | cytosol | 1.2.1.3 | swa:A284_04405 or sdo:SD1155_00320 or swa:A284_01890 | -
4-Carboxy-4-hydroxy-2-oxoadipate hydro-lyase | 4-Carboxy-4-hydroxy-2-oxoadipate <=> 4-Carboxy-2-oxo-3-hexenedioate + H2O | cytosol | 4.2.1.80 | ebw:BWG_0239 | -
dTDPglucose 4-epimerase | dTDPglucose <=> dTDP-galactose | cytosol | 5.1.3.2 | sga:GALLO_1195 or swa:A284_11035 or puv:PUV_23990 or bmx:BMS_3154 or llr:llh_3030 or nin:NADRNF5_2114 | -
Monocarboxylic acid amide amidohydrolase | Monocarboxylic acid amide + H2O <=> NH3 + Carboxylic acid | cytosol | 3.5.1.4 | lagg:B0E33_10030 or vei:Veis_0353 | -
Aconitate Hydratase, Glyoxysome | Citrate <=> Isocitrate | cytosol | 4.2.1.3 | swa:A284_06880 | -
[enzyme]-S-sulfanylcysteine:tRNA-uridine sulfurtransferase(ATP-hydrolysing) | tRNA uridine + C15812 + ATP <=> tRNA containing s2U + C15811 + PPi + AMP | cytosol | 2.8.1.4 | fph:Fphi_1863 or sdo:SD1155_10165 | -
GDP-mannose:D-Glc-beta-(1->4)-Glc-alpha-1-diphospho-ditrans,octacis-undecaprenol 3-alpha-mannosyltransferase | D-Glc-beta-(1->4)-Glc-alpha-1-diphospho-ditrans,octacis-undecaprenol + GDP-mannose <=> D-Man-alpha-(1->3)-D-Glc-beta-(1->4)-D-Glc-alpha-1-diphospho-ditrans,octacis-undecaprenol + GDP | cytosol | 2.4.1.252 | mmb:Mmol_1788 or fes:HER31_17020 | -
2-dehydro-L-idonate:NADP+ 5-oxidoreductase | 2-Dehydro-D-galactonate + NADP <=> 2,5-diketo-D-gluconate + NADPH + H+ | cytosol | 1.1.1.274 | arw:MB46_01105 or sdv:BN159_1881 or amyc:CU254_13315 or sdo:SD1155_03540 | -
tRNA-guanine:queuine tRNA-ribosyltransferase | Base Q + tRNA guanine <=> tRNA queuine + Guanine | cytosol | 2.4.2.29 | psf:PSE_3210 or swa:A284_05550 | -
precorrin-6Y C5,15-methyltransferase (decarboxylating) | Cobalt-precorrin 6B + 2 S-Adenosyl-L-methionine <=> Cobalt-precorrin 8 + CO2 + 2 S-Adenosyl-homocysteine + H+ | cytosol | 2.1.1.132 | mok:Metok_0211 | -
Purine-Nucleoside:Phosphate Ribosyltransferase | Purine + Ribose 1-phosphate => Nebularine + Phosphate | cytosol | 2.4.2.1 | sdo:SD1155_00405 | -
Malate Oxidase | O2 + L-Malate => H2O2 + Oxaloacetate | cytosol | 1.1.3.3 | scar:DWB96_13060 or swa:A284_01420 or swa:A284_02685 | -
2-oxoglutarate synthase | CO2 + H+ + Succinyl-CoA + Reducedferredoxin <=> CoA + 2-Oxoglutarate + Oxidizedferredoxin | cytosol | 1.2.7.3 | sdo:SD1155_08610 or swa:A284_07170 | -
Fructokinase | ATP + D-Fructose <=> ADP + H+ + D-fructose-6-phosphate | cytosol | 2.7.1.1, 2.7.1.4 | swa:A284_04245 | -
6-Phospho-Beta-D-Glucosyl-(1->4)-D-Glucose 6-Phosphoglucohydrolase | cellobiose 6-phoshate + H2O <=> beta-D-Glucose + beta-D-Glucose 6-phosphate | cytosol | 3.2.1.86 | swa:A284_01425 | -
Farnesyl-Diphosphate:Farnesyl-Diphosphate Farnesyltransferase (4,4'-Diapophytoene Forming) | 2 Farnesyldiphosphate => Dehydrosqualene + 2 PPi + 2 H+ | cytosol | 2.5.1.96 | sdo:SD1155_02590 | -
N-acyl-L-homoserine-lactone lactonohydrolase | N-Acyl-L-homoserine lactone + H2O <=> N-Acyl-L-homoserine + H+ | cytosol | 3.1.1.81 | spas:STP1_1768 or splb:SFPGR_15870 | -
Glycodeoxycholate amidohydrolase | Glycodeoxycholate + H2O <=> Deoxycholate + Glycine | cytosol | 3.5.1.24 | cbb:CLD_2374 | -
Taurodeoxycholate amidohydrolase | Taurodeoxycholate + H2O <=> Taurine + Deoxycholate | cytosol | 3.5.1.24 | cbb:CLD_2374 | -
Glucose 6-Phosphate Dehydrogenase (G6P-A) | NADP + 6-O-phosphonato-alpha-D-glucopyranose <=> NADPH + H+ + 6-phospho-D-glucono-1-5-lactone | cytosol | 1.1.1.49 | swa:A284_06190 | -
UDP-N-acetyl-D-glucosamine:protein-O-beta-N-acetyl-D-glucosaminyl transferase | [Protein]-L-serine + UDP-N-acetylglucosamine <=> [Protein]-3-O-(N-acetyl-D-glucosaminyl)-L-serine + UDP | cytosol | 2.4.1.255 | cyc:PCC7424_2942 | -
D-glucitol:NADP+ oxidoreductase | Sorbitol + NADP <=> L-Sorbose + NADPH + H+ | cytosol | 1.1.1.289 | spsy:AZE41_19100 | -
Protein N6 Octanoyl Lysine Sulfur Sulfurtransferase | 2 S + Protein N6-(octanoyl)lysine + S-Adenosyl-L-methionine <=> L-Methionine + H+ + 5'-Deoxyadenosine + Protein N6-(lipoyl)lysine | cytosol | - | sdo:SD1155_06975 | -
Acylphosphatase | H2O + 1,3-Bisphospho-D-glycerate => Phosphate + H+ + 3-Phosphoglycerate | cytosol | 3.6.1.7 | swa:A284_06630 | -
(5-L-Glutamyl)-Peptide:Se-Methylselenocysteine 5-Glutamyltransferase | Se-Methylselenocysteine + (5-L-Glutamyl)-peptide <=> 5-L-Glutamyl-Se-methylselenocysteine + Peptide | cytosol | 2.3.2.2 | swa:A284_01830 | -
gamma-glutamyltranspeptidase family protein | Leukotriene C4 + H2O <=> LTD4 + 2-Aminoglutaric acid | cytosol | 2.3.2.2 | swa:A284_01830 | -
Gamma Glutamyl Beta Aminopropiononitrile Amidohydrolase | 2-Aminoglutaric acid + H+ + L-3-Cyanoalanine => gamma-Glutamyl-3-aminopropiononitrile + H2O + CO2 | cytosol | - | swa:A284_01830 | -
acetyl-CoA:phosphinothricin N-acetyltransferase | L-2-Amino-4-(hydroxymethylphosphinyl)butanoate + Acetyl-CoA <=> N-Acetylphinothricin + CoA + H+ | cytosol | 2.3.1.183 | gho:AL542_16205 | -
4,4'-Diapophytoene:Fad Oxidoreductase | (4E,6E,8E,10E,12E,14E,16E,18E,20E)-2,6,10,15,19,23-hexamethyltetracosa-2,4,6,8,10,12,14,16,18,20,22-undecaene + 4 FADH2 => 4 FAD + Dehydrosqualene | cytosol | 1.3.8.2 | swa:A284_01660 | -
DNA replication | dATP + 0.5 dCTP + TTP + 0.5 dGTP + 4 ATP + H2O => DNA replication + 4 ADP + 4 Phosphate + PPi | cytosol | - | - | -
glycerol-3-phosphate acyltransferase (C14:0) | Glycerol-3-phosphate + Myristoyl-ACP => 1-tetradecanoyl-sn-glycerol 3-phosphate + ACP | cytosol | 2.3.1.15 | - | -
1-tetradecanoyl-sn-glycerol 3-phosphate O-acyltransferase (n-C14:0) | 1-tetradecanoyl-sn-glycerol 3-phosphate + H+ + Myristoyl-ACP => 1,2-ditetradecanoyl-sn-glycerol 3-phosphate + ACP | cytosol | 2.3.1.51 | - | -
CDP-diacylglycerol synthetase (n-C14:0) | CTP + 1,2-ditetradecanoyl-sn-glycerol 3-phosphate => CDP-1,2-ditetradecanoylglycerol + PPi + H+ | cytosol | 2.7.7.41 | - | -
Phosphatidylglycerol synthase (n-C14:0) | Glycerol-3-phosphate + CDP-1,2-ditetradecanoylglycerol => CMP + Phosphatidylglycerophosphate ditetradecanoyl | cytosol | 2.7.8.5 | - | -
Lipid composition | 0.005 Phosphatidylglycerophosphate ditetradecanoyl + 0.005 Phosphatidylglycerophosphate dihexadecanoyl + 0.005 Diglucosyl-1,2 dipalmitoylglycerol + 0.005 Phosphatidylglycerol dioctadecanoyl + 0.005 Diglucosyl-1,2 dimyristoylglycerol + 0.005 Monoglucosyl-1,2 dipalmitoylglycerol + 0.005 Monoglucosyl-1,2 dimyristoylglycerol => Lipid | cytosol | - | - | -
Phosphatidate phosphatase (n-C14:0) | H2O + 1,2-ditetradecanoyl-sn-glycerol 3-phosphate => Phosphate + H+ + 1,2-Diacyl-sn-glycerol ditetradecanoyl | cytosol | 3.1.3.4 | - | -
myristoyl-UDP-glucosyltransferase (monoglucosyl) | 1,2-Diacyl-sn-glycerol ditetradecanoyl + UDP-glucose => UDP + Monoglucosyl-1,2 dimyristoylglycerol | cytosol | - | - | -
myristoyl-UDP-glucosyltransferase (diglucosyl) | Monoglucosyl-1,2 dimyristoylglycerol + UDP-glucose => Diglucosyl-1,2 dimyristoylglycerol + UDP | cytosol | - | - | -
Teichoic acid biosynthesis | N-Acetyl-beta-D-mannosaminyl-1,4-N-acetyl-D- glucosaminyldiphosphoundecaprenol + CDPglycerol => Teichoic acid + CMP | cytosol | - | - | -
Gram positive cell wall biosynthesis | 0.05 Teichoic acid + 1.5 generic peptidoglycan (mass) => Cell Wall polymer | cytosol | - | - | -
4-amino-2-methyl-5-phosphomethylpyrimidine synthetase | H2O + NAD + AIR => NADH + 2 Formate + 3 H+ + 4-Amino-5-phosphomethyl-2-methylpyrimidine | cytosol | - | - | -
RNA transcription | 0.5 CTP + 0.5 UTP + 2 ATP + 0.5 GTP + H2O => RNA transcription + 2 ADP + 2 Phosphate + PPi | cytosol | - | - | -
Cofactor Pool | 0.005 Ca2+ + 0.005 K+ + 0.005 BIOT + 0.005 PAN + 0.005 Pyridoxol + 0.005 Folate + 0.005 Nicotinamide + 0.005 ABEE + 0.005 Riboflavin + 0.005 Thiamin + 0.005 Co2+ + 0.005 Mn2+ + 0.005 Mg + 0.005 Na+ + 0.005 Fe2+ + 0.005 Cl- + 0.005 Acetyl-CoA + 0.0005 CoA + 0.0005 FAD + 0.005 NAD + 0.005 NADH + 0.005 NADP + 0.005 NADPH + 0.005 ATP + 0.005 ADP + 0.5 Phosphate + 0.005 PPi + 0.005 GTP + 0.005 GDP => Cofactor Pool | cytosol | - | - | -
Fatty Acid Biosynthesis (N-C18:0) | 16 NADPH + 15 H+ + Acetoacetyl-ACP + 7 Malonyl-acyl-carrierprotein- => 8 H2O + 16 NADP + 7 CO2 + 7 ACP + Octadecanoyl-ACP | cytosol | - | - | -
1-octadecanoyl-sn-glycerol 3-phosphate O-acyltransferase (n-C18:0) | 1-octadecanoyl-sn-glycerol 3-phosphate + Octadecanoyl-ACP + 2 H+ => 1,2-dioctadecanoyl-sn-glycerol 3-phosphate + ACP | cytosol | 2.3.1.51 | - | -
CDP-diacylglycerol synthetase (n-C18:0) | 1,2-dioctadecanoyl-sn-glycerol 3-phosphate + CTP => CDP-1,2-dioctadecanoylglycerol + PPi + H+ | cytosol | 2.7.7.41 | - | -
Phosphatidylglycerol synthase (n-C18:0) | Glycerol-3-phosphate + CDP-1,2-dioctadecanoylglycerol => CMP + Phosphatidylglycerophosphate dioctadecanoyl | cytosol | 2.7.8.5 | - | -
phosphatidylglycerol phosphate phosphatase (n-C18:0) | Phosphatidylglycerophosphate dioctadecanoyl + H2O => Phosphatidylglycerol dioctadecanoyl + Phosphate + H+ | cytosol | 3.1.3.27 | - | -
glycerol-3-phosphate acyltransferase (C18:0) | H+ + Glycerol-3-phosphate + Octadecanoyl-ACP => ACP + 1-octadecanoyl-sn-glycerol 3-phosphate | cytosol | 2.3.1.15 | - | -
nitric oxide, NADPH2:oxygen oxidoreductase | NADPH + 2 O2 + 2 NO => NADP + H+ + 2 Nitrate | cytosol | 1.14.12.17 | - | -
Peptidoglycan synthesis | Undecaprenyl-diphospho-N-acetylmuramoyl-(N-acetylglucosamine)-L-alanyl-gamma-D-glutamyl-L-lysyl-D-alanyl-D-alanine + Undecaprenyl-diphospho-N-acetylmuramoyl--N-acetylglucosamine-L-ala-D-glu-meso-2-6-diaminopimeloyl-D-ala-D-ala + 4 ATP + H2O => generic peptidoglycan (mass) + Bactoprenyl diphosphate + 0.5 D-Alanine + 4 ADP + 4 Phosphate | cytosol | - | - | -
Glycerol-3-Phosphate: Acyl-Coa Acyltransferase (16:0) | Palmitoyl-CoA + H+ + Glycerol-3-phosphate => 1-hexadecanoyl-sn-glycerol 3-phosphate + CoA | cytosol | 2.3.1.15 | - | -
palmitoyl-1-acylglycerol-3-phosphate O-acyltransferase | Palmitoyl-CoA + 1-hexadecanoyl-sn-glycerol 3-phosphate => CoA + 1,2-dihexadecanoyl-sn-glycerol 3-phosphate | cytosol | 2.3.1.51 | - | -
Phosphatidate phosphatase (n-C16:0) | 1,2-dihexadecanoyl-sn-glycerol 3-phosphate + H2O => Phosphate + H+ + 1,2-Diacyl-sn-glycerol dihexadecanoyl | cytosol | 3.1.3.4 | - | -
palmitoyl-UDP-glucosyltransferase (monoglucosyl) | 1,2-Diacyl-sn-glycerol dihexadecanoyl + UDP-glucose => Monoglucosyl-1,2 dipalmitoylglycerol + UDP | cytosol | - | - | -
palmitoyl-UDP-glucosyltransferase (diglucosyl) | UDP-glucose + Monoglucosyl-1,2 dipalmitoylglycerol => UDP + Diglucosyl-1,2 dipalmitoylglycerol | cytosol | - | - | -
CDP-diacylglycerol synthetase (n-C16:0) | CTP + 1,2-dihexadecanoyl-sn-glycerol 3-phosphate => PPi + H+ + CDP-1,2-dihexadecanoylglycerol | cytosol | 2.7.7.41 | - | -
Phosphatidylglycerol synthase (n-C16:0) | CDP-1,2-dihexadecanoylglycerol + Glycerol-3-phosphate => CMP + Phosphatidylglycerophosphate dihexadecanoyl | cytosol | 2.7.8.5 | - | -
L-Aspartate:ammonia ligase (ADP-forming) | ATP + NH3 + L-Aspartate => L-Asparagine + ADP + Phosphate + H+ | cytosol | 6.3.1.4 | - | -
ubiquinol:O2 oxidoreductase | O2 + 2 QH2 => 2 H2O + 2 Q | cytosol | 1.10.3.10, 1.10.3.11 | - | -
Acetyl-Coa Carboxylase (Biotin-Dependent) | Carboxybiotin-carboxyl-carrier protein + Acetyl-CoA <=> Holo-[carboxylase] + Malonyl-CoA | cytosol | 6.4.1.2 | sdo:SD1155_10510 or sdo:SD1155_10515 | -
biotin carboxylase | ATP + H2CO3 + Holo-[carboxylase] <=> ADP + Phosphate + H+ + Carboxybiotin-carboxyl-carrier protein | cytosol | 6.3.4.14 | swa:A284_06100 or swa:A284_05710 | -

Genes: rsa:RSal33209_0845, swa:A284_06960, swa:A284_01335, aoz:HUE56_19560, pmob:HG718_01310, gak:X907_2153, bgz:XH91_06245, nio:NITINOP_1277, sdo:SD1155_01755, elp:P12B_c1661, sdo:SD1155_01770, swa:A284_02460, sdo:SD1155_02750, spas:STP1_1097, sdo:SD1155_11955, swa:A284_04170, aae:aq_1630, sdo:SD1155_10530, dat:HRM2_10850, kst:KSMBR1_2007, dfg:B0537_14065, bcy:Bcer98_3449, lmoc:LMOSLCC5850_1289, lmo:lmo2558, tpz:Tph_c18470, spet:CEP67_11120, bcoh:BC6307_17865, scap:AYP1020_2122, sdo:SD1155_10220, bcx:BCA_2566, cdj:BFC22_03470, sdo:SD1155_07495, sdo:SD1155_10940, ppd:Ppro_1027, swa:A284_08360, sdo:SD1155_07745, grl:LPB144_07740, sdo:SD1155_09410, dak:DaAHT2_2074, muh:HYN43_002840, swa:A284_10550, eko:EKO11_2936, cpaf:C6V80_04745, hmr:Hipma_0333, ren:EF513_01335, caby:Cabys_1654, mzi:HWN40_09105, mpy:Mpsy_3013, csq:CSCA_1240, gba:J421_2715, niy:FQ775_20595, mzi:HWN40_06070, swa:A284_08535, swa:A284_08525, sdo:SD1155_07565, swa:A284_08530, stb:SGPB_0823, pmz:HMPREF0659_A5818, rva:Rvan_3095, sdo:SD1155_07375, sdo:SD1155_09655, swa:A284_06150, sta:STHERM_c19760, swa:A284_06155, swa:A284_04405, sdo:SD1155_00320, swa:A284_01890, swa:A284_08350, swa:A284_06140, swa:A284_02065, pfla:Pflav_073950, scar:DWB96_12090, lmal:LM596_06435, gfe:Gferi_06120, sdo:SD1155_10510, sdo:SD1155_10515, del:DelCs14_4721, rhj:HZY79_12550, ene:ENT_01630, reh:H16_B1699, std:SPPN_10495, ebw:BWG_0239, sga:GALLO_1195, swa:A284_11035, puv:PUV_23990, bmx:BMS_3154, llr:llh_3030, nin:NADRNF5_2114, lagg:B0E33_10030, vei:Veis_0353, swa:A284_06880, fph:Fphi_1863, sdo:SD1155_10165, mmb:Mmol_1788, fes:HER31_17020, arw:MB46_01105, sdv:BN159_1881, amyc:CU254_13315, sdo:SD1155_03540, psf:PSE_3210, swa:A284_05550, mok:Metok_0211, sdo:SD1155_00405, swa:A284_06100, swa:A284_05710, scar:DWB96_13060, swa:A284_01420, swa:A284_02685, sdo:SD1155_08610, swa:A284_07170, swa:A284_04245, swa:A284_01425, sdo:SD1155_02590, spas:STP1_1768, splb:SFPGR_15870, spas:STP1_1136, sdo:SD1155_02955, cbb:CLD_2374, swa:A284_06190, cyc:PCC7424_2942, spsy:AZE41_19100, sdo:SD1155_06975, swa:A284_06630, swa:A284_01830, swa:A284_11420, gho:AL542_16205, swa:A284_01660